# Phosphotransferase system (PTS) - Zymomonas mobilis subsp. mobilis ATCC 29191
KEGG pathway zmb02060
Organism: Zymomonas mobilis subsp. mobilis ATCC 29191 (Prokaryotes > Bacteria > Alphaproteobacteria > Zymomonas)
The steps and any description are KEGG's general ones. This genome's genes are matched to them by orthology.
Class: Environmental Information Processing > Membrane transport

The phosphoenolpyruvate (PEP)-dependent phosphotransferase system (PTS) is a major mechanism used by bacteria for uptake of carbohydrates, particularly hexoses, hexitols, and disaccharides, where the source of energy is from PEP. The PTS consists of two general components, enzyme I (EI) and histidine phosphocarrier protein (HPr), and of membrane-bound sugar specific permeases (enzymes II). Each enzyme II (EII) complex consists of one or two hydrophobic integral membrane domains (domains C and D) and two hydrophilic domains (domains A and B). EII complexes may exist as distinct proteins or as a single multidomain protein. The PTS catalyzes the uptake of carbohydrates and their conversion into their respective phosphoesters during transport. There are four successive phosphoryl transfers in the PTS. Initial autophosphorylation of EI, using PEP as a substrate, is followed by transfer of the phosphoryl group from EI to HPr. EIIA catalyzes the self-phosphoryl transfer from HPr after which the phosphoryl group is transferred to histidine or cysteine residues of EIIB. The sugar is transported through the membrane-bound EIIC and is phosphorylated by the appropriate sugar-specific EIIB.

Interactions and regulation (reference wiring, genes placed by orthology):
  ZZ6_0024 [ptsH] activates ZZ6_0025 [manXa] by phosphorylation.
  ZZ6_0025 [manXa] is linked to D-Mannose 6-phosphate (relation type not given).
  D-Mannose is linked to ZZ6_0025 [manXa] (relation type not given).
  Nitrogen is linked to ZZ6_1158 [ptsN] (relation type not given).

Genes:
  ZZ6_0024: Phosphotransferase system, phosphocarrier protein HPr [K02784]
  ZZ6_0025: PTS system fructose subfamily IIA component [K02793; EC 2.7.1.191]
  ZZ6_1464: PTSINtr with GAF domain, PtsP [K08484; EC 2.7.3.9]
  ZZ6_1158: putative PTS IIA-like nitrogen-regulatory protein PtsN [K02806; EC 2.7.1.-]
